universal_model_io (krotlkpt/D_glgC_FBA): Phosphoglycerolipid metabolism (part 5 of 5)
Organism: an organism or community that the file does not name
606 reactions.
The model file names no subsystems; reactions are grouped by the subsystem or pathway that their identifiers have in BiGG, VMH, KEGG or MetaCyc, so a group may be only a fragment of its pathway.

reaction | equation | compartment | EC | gene rule | PMID
CDPDAGS_LNA_HDE_c: CDP-diacylglycerol synthase(18:2(9Z,12Z)/16:1(9Z)) | CTP C9H12N3O14P3 + H+ + 1-9,12-octadecadienoyl-2-9-hexadecenoyl-sn-glycerol-3-phosphate → CDP-1,2-diacyl-sn-glycerol(18:2(9Z,12Z)/16:1(9Z)) + Diphosphate | cytosol | - | - | -
CDIPT_LNA_HDE_c: CDP-diacylglycerol: myo-inositol 3-phosphatidyl transferase (18:2(9Z,12Z)/16:1(9Z)) | CDP-1,2-diacyl-sn-glycerol(18:2(9Z,12Z)/16:1(9Z)) + Myo-Inositol → CMP C9H12N3O8P + H+ + Phosphatidylinositol(18:2(9Z,12Z)/16:1(9Z)) | cytosol | - | - | -
PAPA_LNA_OLE_c: Phosphatidate phosphatase(18:2(9Z,12Z)/18:1(9Z)) | H2O + 1-9,12-octadecadienoyl-2-9-octadecenoyl-sn-glycerol-3-phosphate → 1,2-Diacyl-sn-glycerol(18:2(9Z,12Z)/18:1(9Z)) + Phosphate | cytosol | - | - | -
DAGK_LNA_OLE_c: Diacylglycerol kinase(18:2(9Z,12Z)/18:1(9Z)) | 1,2-Diacyl-sn-glycerol(18:2(9Z,12Z)/18:1(9Z)) + ATP C10H12N5O13P3 → ADP C10H12N5O10P2 + H+ + 1-9,12-octadecadienoyl-2-9-octadecenoyl-sn-glycerol-3-phosphate | cytosol | - | - | -
ETHAPT_LNA_OLE_c: CDP-ethanolamine: diacylglycerol ethanolamine phosphotransferase (18:2(9Z,12Z)/18:1(9Z)) | 1,2-Diacyl-sn-glycerol(18:2(9Z,12Z)/18:1(9Z)) + CDPethanolamine C11H19N4O11P2 → CMP C9H12N3O8P + H+ + Phosphatidylethanolamine(18:2(9Z,12Z)/18:1(9Z)) | cytosol | - | - | -
PAPA_OLE_LNA_c: Phosphatidate phosphatase(18:1(9Z)/18:2(9Z,12Z)) | H2O + 1-9-octadecenoyl-2-9,12-octadecadienoyl-sn-glycerol-3-phosphate → 1,2-Diacyl-sn-glycerol(18:1(9Z)/18:2(9Z,12Z)) + Phosphate | cytosol | - | - | -
DAGK_OLE_LNA_c: Diacylglycerol kinase(18:1(9Z)/18:2(9Z,12Z)) | 1,2-Diacyl-sn-glycerol(18:1(9Z)/18:2(9Z,12Z)) + ATP C10H12N5O13P3 → ADP C10H12N5O10P2 + H+ + 1-9-octadecenoyl-2-9,12-octadecadienoyl-sn-glycerol-3-phosphate | cytosol | - | - | -
ETHAPT_OLE_LNA_c: CDP-ethanolamine: diacylglycerol ethanolamine phosphotransferase (18:1(9Z)/18:2(9Z,12Z)) | 1,2-Diacyl-sn-glycerol(18:1(9Z)/18:2(9Z,12Z)) + CDPethanolamine C11H19N4O11P2 → CMP C9H12N3O8P + H+ + Phosphatidylethanolamine(18:1(9Z)/18:2(9Z,12Z)) | cytosol | - | - | -
PAPA_LNA_EPA_c: Phosphatidate phosphatase(18:2(9Z,12Z)/20:5(5Z,8Z,11Z,14Z,17Z)) | H2O + 1-9,12-octadecadienoyl-2-5,8,11,14,17-eicosapentaenoyl-sn-glycerol-3-phosphate → 1,2-Diacyl-sn-glycerol(18:2(9Z,12Z)/20:5(5Z,8Z,11Z,14Z,17Z)) + Phosphate | cytosol | - | - | -
ETHAPT_LNA_EPA_c: CDP-ethanolamine: diacylglycerol ethanolamine phosphotransferase (18:2(9Z,12Z)/20:5(5Z,8Z,11Z,14Z,17Z)) | 1,2-Diacyl-sn-glycerol(18:2(9Z,12Z)/20:5(5Z,8Z,11Z,14Z,17Z)) + CDPethanolamine C11H19N4O11P2 → CMP C9H12N3O8P + H+ + Phosphatidylethanolamine(18:2(9Z,12Z)/20:5(5Z,8Z,11Z,14Z,17Z)) | cytosol | - | - | -
DAGK_LNA_EPA_c: Diacylglycerol kinase(18:2(9Z,12Z)/20:5(5Z,8Z,11Z,14Z,17Z)) | 1,2-Diacyl-sn-glycerol(18:2(9Z,12Z)/20:5(5Z,8Z,11Z,14Z,17Z)) + ATP C10H12N5O13P3 → ADP C10H12N5O10P2 + H+ + 1-9,12-octadecadienoyl-2-5,8,11,14,17-eicosapentaenoyl-sn-glycerol-3-phosphate | cytosol | - | - | -
CDPDAGS_LNA_EPA_c: CDP-diacylglycerol synthase(18:2(9Z,12Z)/20:5(5Z,8Z,11Z,14Z,17Z)) | CTP C9H12N3O14P3 + H+ + 1-9,12-octadecadienoyl-2-5,8,11,14,17-eicosapentaenoyl-sn-glycerol-3-phosphate → CDP-1,2-diacyl-sn-glycerol(18:2(9Z,12Z)/20:5(5Z,8Z,11Z,14Z,17Z)) + Diphosphate | cytosol | - | - | -
CDIPT_LNA_EPA_c: CDP-diacylglycerol: myo-inositol 3-phosphatidyl transferase (18:2(9Z,12Z)/20:5(5Z,8Z,11Z,14Z,17Z)) | CDP-1,2-diacyl-sn-glycerol(18:2(9Z,12Z)/20:5(5Z,8Z,11Z,14Z,17Z)) + Myo-Inositol → CMP C9H12N3O8P + H+ + Phosphatidylinositol(18:2(9Z,12Z)/20:5(5Z,8Z,11Z,14Z,17Z)) | cytosol | - | - | -
PAPA_LNA_DHA_c: Phosphatidate phosphatase(18:2(9Z,12Z)/22:6(4Z,7Z,10Z,13Z,16Z,19Z)) | H2O + 1-9,12-octadecadienoyl-2-4,7,10,13,16,19-docosahexaenoyl-sn-glycerol-3-phosphate → 1,2-Diacyl-sn-glycerol(18:2(9Z,12Z)/22:6(4Z,7Z,10Z,13Z,16Z,19Z)) + Phosphate | cytosol | - | - | -
DAGK_LNA_DHA_c: Diacylglycerol kinase(18:2(9Z,12Z)/22:6(4Z,7Z,10Z,13Z,16Z,19Z)) | 1,2-Diacyl-sn-glycerol(18:2(9Z,12Z)/22:6(4Z,7Z,10Z,13Z,16Z,19Z)) + ATP C10H12N5O13P3 → ADP C10H12N5O10P2 + H+ + 1-9,12-octadecadienoyl-2-4,7,10,13,16,19-docosahexaenoyl-sn-glycerol-3-phosphate | cytosol | - | - | -
ETHAPT_LNA_DHA_c: CDP-ethanolamine: diacylglycerol ethanolamine phosphotransferase (18:2(9Z,12Z)/22:6(4Z,7Z,10Z,13Z,16Z,19Z)) | 1,2-Diacyl-sn-glycerol(18:2(9Z,12Z)/22:6(4Z,7Z,10Z,13Z,16Z,19Z)) + CDPethanolamine C11H19N4O11P2 → CMP C9H12N3O8P + H+ + Phosphatidylethanolamine(18:2(9Z,12Z)/22:6(4Z,7Z,10Z,13Z,16Z,19Z)) | cytosol | - | - | -
PAPA_EPA_LNA_c: Phosphatidate phosphatase(20:5(5Z,8Z,11Z,14Z,17Z)/18:2(9Z,12Z)) | H2O + 1-5,8,11,14,17-eicosapentaenoyl-2-9,12-octadecadienoyl-sn-glycerol-3-phosphate → 1,2-Diacyl-sn-glycerol(20:5(5Z,8Z,11Z,14Z,17Z)/18:2(9Z,12Z)) + Phosphate | cytosol | - | - | -
ETHAPT_EPA_LNA_c: CDP-ethanolamine: diacylglycerol ethanolamine phosphotransferase (20:5(5Z,8Z,11Z,14Z,17Z)/18:2(9Z,12Z)) | 1,2-Diacyl-sn-glycerol(20:5(5Z,8Z,11Z,14Z,17Z)/18:2(9Z,12Z)) + CDPethanolamine C11H19N4O11P2 → CMP C9H12N3O8P + H+ + Phosphatidylethanolamine(20:5(5Z,8Z,11Z,14Z,17Z)/18:2(9Z,12Z)) | cytosol | - | - | -
DAGK_EPA_LNA_c: Diacylglycerol kinase(20:5(5Z,8Z,11Z,14Z,17Z)/18:2(9Z,12Z)) | 1,2-Diacyl-sn-glycerol(20:5(5Z,8Z,11Z,14Z,17Z)/18:2(9Z,12Z)) + ATP C10H12N5O13P3 → ADP C10H12N5O10P2 + H+ + 1-5,8,11,14,17-eicosapentaenoyl-2-9,12-octadecadienoyl-sn-glycerol-3-phosphate | cytosol | - | - | -
CDPDAGS_EPA_LNA_c: CDP-diacylglycerol synthase(20:5(5Z,8Z,11Z,14Z,17Z)/18:2(9Z,12Z)) | CTP C9H12N3O14P3 + H+ + 1-5,8,11,14,17-eicosapentaenoyl-2-9,12-octadecadienoyl-sn-glycerol-3-phosphate → CDP-1,2-diacyl-sn-glycerol(20:5(5Z,8Z,11Z,14Z,17Z)/18:2(9Z,12Z)) + Diphosphate | cytosol | - | - | -
CDIPT_EPA_LNA_c: CDP-diacylglycerol: myo-inositol 3-phosphatidyl transferase (20:5(5Z,8Z,11Z,14Z,17Z)/18:2(9Z,12Z)) | CDP-1,2-diacyl-sn-glycerol(20:5(5Z,8Z,11Z,14Z,17Z)/18:2(9Z,12Z)) + Myo-Inositol → CMP C9H12N3O8P + H+ + Phosphatidylinositol(20:5(5Z,8Z,11Z,14Z,17Z)/18:2(9Z,12Z)) | cytosol | - | - | -
PAPA_DHA_LNA_c: Phosphatidate phosphatase(22:6(4Z,7Z,10Z,13Z,16Z,19Z)/18:2(9Z,12Z)) | H2O + 1-4,7,10,13,16,19-docosahexaenoyl-2-9,12-octadecadienoyl-sn-glycerol-3-phosphate → 1,2-Diacyl-sn-glycerol(22:6(4Z,7Z,10Z,13Z,16Z,19Z)/18:2(9Z,12Z)) + Phosphate | cytosol | - | - | -
DAGK_DHA_LNA_c: Diacylglycerol kinase(22:6(4Z,7Z,10Z,13Z,16Z,19Z)/18:2(9Z,12Z)) | 1,2-Diacyl-sn-glycerol(22:6(4Z,7Z,10Z,13Z,16Z,19Z)/18:2(9Z,12Z)) + ATP C10H12N5O13P3 → ADP C10H12N5O10P2 + H+ + 1-4,7,10,13,16,19-docosahexaenoyl-2-9,12-octadecadienoyl-sn-glycerol-3-phosphate | cytosol | - | - | -
ETHAPT_DHA_LNA_c: CDP-ethanolamine: diacylglycerol ethanolamine phosphotransferase (22:6(4Z,7Z,10Z,13Z,16Z,19Z)/18:2(9Z,12Z)) | 1,2-Diacyl-sn-glycerol(22:6(4Z,7Z,10Z,13Z,16Z,19Z)/18:2(9Z,12Z)) + CDPethanolamine C11H19N4O11P2 → CMP C9H12N3O8P + H+ + Phosphatidylethanolamine(22:6(4Z,7Z,10Z,13Z,16Z,19Z)/18:2(9Z,12Z)) | cytosol | - | - | -
PAPA_STC_GLNA_c: Phosphatidate phosphatase(18:0/18:3(6Z,9Z,12Z)) | H2O + 1-octadecanoyl-2-6,9,12-octadecatrienoyl-sn-glycerol-3-phosphate → 1,2-Diacyl-sn-glycerol(18:0/18:3(6Z,9Z,12Z)) + Phosphate | cytosol | - | - | -
DAGK_STC_GLNA_c: Diacylglycerol kinase(18:0/18:3(6Z,9Z,12Z)) | 1,2-Diacyl-sn-glycerol(18:0/18:3(6Z,9Z,12Z)) + ATP C10H12N5O13P3 → ADP C10H12N5O10P2 + H+ + 1-octadecanoyl-2-6,9,12-octadecatrienoyl-sn-glycerol-3-phosphate | cytosol | - | - | -
ETHAPT_STC_GLNA_c: CDP-ethanolamine: diacylglycerol ethanolamine phosphotransferase (18:0/18:3(6Z,9Z,12Z)) | 1,2-Diacyl-sn-glycerol(18:0/18:3(6Z,9Z,12Z)) + CDPethanolamine C11H19N4O11P2 → CMP C9H12N3O8P + H+ + Phosphatidylethanolamine(18:0/18:3(6Z,9Z,12Z)) | cytosol | - | - | -
PAPA_OLE_GLNA_c: Phosphatidate phosphatase(18:1(9Z)/18:3(6Z,9Z,12Z)) | H2O + 1-9-octadecenoyl-2-6,9,12-octadecatrienoyl-sn-glycerol-3-phosphate → 1,2-Diacyl-sn-glycerol(18:1(9Z)/18:3(6Z,9Z,12Z)) + Phosphate | cytosol | - | - | -
ETHAPT_OLE_GLNA_c: CDP-ethanolamine: diacylglycerol ethanolamine phosphotransferase (18:1(9Z)/18:3(6Z,9Z,12Z)) | 1,2-Diacyl-sn-glycerol(18:1(9Z)/18:3(6Z,9Z,12Z)) + CDPethanolamine C11H19N4O11P2 → CMP C9H12N3O8P + H+ + Phosphatidylethanolamine(18:1(9Z)/18:3(6Z,9Z,12Z)) | cytosol | - | - | -
DAGK_OLE_GLNA_c: Diacylglycerol kinase(18:1(9Z)/18:3(6Z,9Z,12Z)) | 1,2-Diacyl-sn-glycerol(18:1(9Z)/18:3(6Z,9Z,12Z)) + ATP C10H12N5O13P3 → ADP C10H12N5O10P2 + H+ + 1-9-octadecenoyl-2-6,9,12-octadecatrienoyl-sn-glycerol-3-phosphate | cytosol | - | - | -
PAPA_DHA_GLNA_c: Phosphatidate phosphatase(22:6(4Z,7Z,10Z,13Z,16Z,19Z)/18:3(6Z,9Z,12Z)) | H2O + 1-4,7,10,13,16,19-docosahexaenoyl-2-6,9,12-octadecatrienoyl-sn-glycerol-3-phosphate → 1,2-Diacyl-sn-glycerol(22:6(4Z,7Z,10Z,13Z,16Z,19Z)/18:3(6Z,9Z,12Z)) + Phosphate | cytosol | - | - | -
DAGK_DHA_GLNA_c: Diacylglycerol kinase(22:6(4Z,7Z,10Z,13Z,16Z,19Z)/18:3(6Z,9Z,12Z)) | 1,2-Diacyl-sn-glycerol(22:6(4Z,7Z,10Z,13Z,16Z,19Z)/18:3(6Z,9Z,12Z)) + ATP C10H12N5O13P3 → ADP C10H12N5O10P2 + H+ + 1-4,7,10,13,16,19-docosahexaenoyl-2-6,9,12-octadecatrienoyl-sn-glycerol-3-phosphate | cytosol | - | - | -
ETHAPT_DHA_GLNA_c: CDP-ethanolamine: diacylglycerol ethanolamine phosphotransferase (22:6(4Z,7Z,10Z,13Z,16Z,19Z)/18:3(6Z,9Z,12Z)) | 1,2-Diacyl-sn-glycerol(22:6(4Z,7Z,10Z,13Z,16Z,19Z)/18:3(6Z,9Z,12Z)) + CDPethanolamine C11H19N4O11P2 → CMP C9H12N3O8P + H+ + Phosphatidylethanolamine(22:6(4Z,7Z,10Z,13Z,16Z,19Z)/18:3(6Z,9Z,12Z)) | cytosol | - | - | -
PAPA_MYRS_ALNA_c: Phosphatidate phosphatase(14:0/18:3(9Z,12Z,15Z)) | H2O + 1-tetradecanoyl-2-9,12,15-octadecatrienoyl-sn-glycerol-3-phosphate → 1,2-Diacyl-sn-glycerol(14:0/18:3(9Z,12Z,15Z)) + Phosphate | cytosol | - | - | -
DAGK_MYRS_ALNA_c: Diacylglycerol kinase(14:0/18:3(9Z,12Z,15Z)) | 1,2-Diacyl-sn-glycerol(14:0/18:3(9Z,12Z,15Z)) + ATP C10H12N5O13P3 → ADP C10H12N5O10P2 + H+ + 1-tetradecanoyl-2-9,12,15-octadecatrienoyl-sn-glycerol-3-phosphate | cytosol | - | - | -
ETHAPT_MYRS_ALNA_c: CDP-ethanolamine: diacylglycerol ethanolamine phosphotransferase (14:0/18:3(9Z,12Z,15Z)) | 1,2-Diacyl-sn-glycerol(14:0/18:3(9Z,12Z,15Z)) + CDPethanolamine C11H19N4O11P2 → CMP C9H12N3O8P + H+ + Phosphatidylethanolamine(14:0/18:3(9Z,12Z,15Z)) | cytosol | - | - | -
PAPA_DHA_ALNA_c: Phosphatidate phosphatase(22:6(4Z,7Z,10Z,13Z,16Z,19Z)/18:3(9Z,12Z,15Z)) | H2O + 1-4,7,10,13,16,19-docosahexaenoyl-2-9,12,15-octadecatrienoyl-sn-glycerol-3-phosphate → 1,2-Diacyl-sn-glycerol(22:6(4Z,7Z,10Z,13Z,16Z,19Z)/18:3(9Z,12Z,15Z)) + Phosphate | cytosol | - | - | -
DAGK_DHA_ALNA_c: Diacylglycerol kinase(22:6(4Z,7Z,10Z,13Z,16Z,19Z)/18:3(9Z,12Z,15Z)) | 1,2-Diacyl-sn-glycerol(22:6(4Z,7Z,10Z,13Z,16Z,19Z)/18:3(9Z,12Z,15Z)) + ATP C10H12N5O13P3 → ADP C10H12N5O10P2 + H+ + 1-4,7,10,13,16,19-docosahexaenoyl-2-9,12,15-octadecatrienoyl-sn-glycerol-3-phosphate | cytosol | - | - | -
ETHAPT_DHA_ALNA_c: CDP-ethanolamine: diacylglycerol ethanolamine phosphotransferase (22:6(4Z,7Z,10Z,13Z,16Z,19Z)/18:3(9Z,12Z,15Z)) | 1,2-Diacyl-sn-glycerol(22:6(4Z,7Z,10Z,13Z,16Z,19Z)/18:3(9Z,12Z,15Z)) + CDPethanolamine C11H19N4O11P2 → CMP C9H12N3O8P + H+ + Phosphatidylethanolamine(22:6(4Z,7Z,10Z,13Z,16Z,19Z)/18:3(9Z,12Z,15Z)) | cytosol | - | - | -
PAPA_MYRS_ARA_c: Phosphatidate phosphatase(14:0/20:4(5Z,8Z,11Z,14Z)) | H2O + 1-tetradecanoyl-2-5,8,11,14-eicosatetraenoyl-sn-glycerol-3-phosphate → 1,2-Diacyl-sn-glycerol(14:0/20:4(5Z,8Z,11Z,14Z)) + Phosphate | cytosol | - | - | -
DAGK_MYRS_ARA_c: Diacylglycerol kinase(14:0/20:4(5Z,8Z,11Z,14Z)) | 1,2-Diacyl-sn-glycerol(14:0/20:4(5Z,8Z,11Z,14Z)) + ATP C10H12N5O13P3 → ADP C10H12N5O10P2 + H+ + 1-tetradecanoyl-2-5,8,11,14-eicosatetraenoyl-sn-glycerol-3-phosphate | cytosol | - | - | -
ETHAPT_MYRS_ARA_c: CDP-ethanolamine: diacylglycerol ethanolamine phosphotransferase (14:0/20:4(5Z,8Z,11Z,14Z)) | 1,2-Diacyl-sn-glycerol(14:0/20:4(5Z,8Z,11Z,14Z)) + CDPethanolamine C11H19N4O11P2 → CMP C9H12N3O8P + H+ + Phosphatidylethanolamine(14:0/20:4(5Z,8Z,11Z,14Z)) | cytosol | - | - | -
PAPA_STC_ARA_c: Phosphatidate phosphatase(18:0/20:4(5Z,8Z,11Z,14Z)) | H2O + 1-octadecanoyl-2-5,8,11,14-eicosatetraenoyl-sn-glycerol-3-phosphate → 1,2-Diacyl-sn-glycerol(18:0/20:4(5Z,8Z,11Z,14Z)) + Phosphate | cytosol | - | - | -
DAGK_STC_ARA_c: Diacylglycerol kinase(18:0/20:4(5Z,8Z,11Z,14Z)) | 1,2-Diacyl-sn-glycerol(18:0/20:4(5Z,8Z,11Z,14Z)) + ATP C10H12N5O13P3 → ADP C10H12N5O10P2 + H+ + 1-octadecanoyl-2-5,8,11,14-eicosatetraenoyl-sn-glycerol-3-phosphate | cytosol | - | - | -
ETHAPT_STC_ARA_c: CDP-ethanolamine: diacylglycerol ethanolamine phosphotransferase (18:0/20:4(5Z,8Z,11Z,14Z)) | 1,2-Diacyl-sn-glycerol(18:0/20:4(5Z,8Z,11Z,14Z)) + CDPethanolamine C11H19N4O11P2 → CMP C9H12N3O8P + H+ + Phosphatidylethanolamine(18:0/20:4(5Z,8Z,11Z,14Z)) | cytosol | - | - | -
PAPA_LNA_ARA_c: Phosphatidate phosphatase(18:2(9Z,12Z)/20:4(5Z,8Z,11Z,14Z)) | H2O + 1-9,12-octadecadienoyl-2-5,8,11,14-eicosatetraenoyl-sn-glycerol-3-phosphate → 1,2-Diacyl-sn-glycerol(18:2(9Z,12Z)/20:4(5Z,8Z,11Z,14Z)) + Phosphate | cytosol | - | - | -
DAGK_LNA_ARA_c: Diacylglycerol kinase(18:2(9Z,12Z)/20:4(5Z,8Z,11Z,14Z)) | 1,2-Diacyl-sn-glycerol(18:2(9Z,12Z)/20:4(5Z,8Z,11Z,14Z)) + ATP C10H12N5O13P3 → ADP C10H12N5O10P2 + H+ + 1-9,12-octadecadienoyl-2-5,8,11,14-eicosatetraenoyl-sn-glycerol-3-phosphate | cytosol | - | - | -
ETHAPT_LNA_ARA_c: CDP-ethanolamine: diacylglycerol ethanolamine phosphotransferase (18:2(9Z,12Z)/20:4(5Z,8Z,11Z,14Z)) | 1,2-Diacyl-sn-glycerol(18:2(9Z,12Z)/20:4(5Z,8Z,11Z,14Z)) + CDPethanolamine C11H19N4O11P2 → CMP C9H12N3O8P + H+ + Phosphatidylethanolamine(18:2(9Z,12Z)/20:4(5Z,8Z,11Z,14Z)) | cytosol | - | - | -
PAPA_EPA_ARA_c: Phosphatidate phosphatase(20:5(5Z,8Z,11Z,14Z,17Z)/20:4(5Z,8Z,11Z,14Z)) | H2O + 1-5,8,11,14,17-eicosapentaenoyl-2-5,8,11,14-eicosatetraenoyl-sn-glycerol-3-phosphate → 1,2-Diacyl-sn-glycerol(20:5(5Z,8Z,11Z,14Z,17Z)/20:4(5Z,8Z,11Z,14Z)) + Phosphate | cytosol | - | - | -
DAGK_EPA_ARA_c: Diacylglycerol kinase(20:5(5Z,8Z,11Z,14Z,17Z)/20:4(5Z,8Z,11Z,14Z)) | 1,2-Diacyl-sn-glycerol(20:5(5Z,8Z,11Z,14Z,17Z)/20:4(5Z,8Z,11Z,14Z)) + ATP C10H12N5O13P3 → ADP C10H12N5O10P2 + H+ + 1-5,8,11,14,17-eicosapentaenoyl-2-5,8,11,14-eicosatetraenoyl-sn-glycerol-3-phosphate | cytosol | - | - | -
ETHAPT_EPA_ARA_c: CDP-ethanolamine: diacylglycerol ethanolamine phosphotransferase (20:5(5Z,8Z,11Z,14Z,17Z)/20:4(5Z,8Z,11Z,14Z)) | 1,2-Diacyl-sn-glycerol(20:5(5Z,8Z,11Z,14Z,17Z)/20:4(5Z,8Z,11Z,14Z)) + CDPethanolamine C11H19N4O11P2 → CMP C9H12N3O8P + H+ + Phosphatidylethanolamine(20:5(5Z,8Z,11Z,14Z,17Z)/20:4(5Z,8Z,11Z,14Z)) | cytosol | - | - | -
PAPA_DHA_ARA_c: Phosphatidate phosphatase(22:6(4Z,7Z,10Z,13Z,16Z,19Z)/20:4(5Z,8Z,11Z,14Z)) | H2O + 1-4,7,10,13,16,19-docosahexaenoyl-2-5,8,11,14-eicosatetraenoyl-sn-glycerol-3-phosphate → 1,2-Diacyl-sn-glycerol(22:6(4Z,7Z,10Z,13Z,16Z,19Z)/20:4(5Z,8Z,11Z,14Z)) + Phosphate | cytosol | - | - | -
ETHAPT_DHA_ARA_c: CDP-ethanolamine: diacylglycerol ethanolamine phosphotransferase (22:6(4Z,7Z,10Z,13Z,16Z,19Z)/20:4(5Z,8Z,11Z,14Z)) | 1,2-Diacyl-sn-glycerol(22:6(4Z,7Z,10Z,13Z,16Z,19Z)/20:4(5Z,8Z,11Z,14Z)) + CDPethanolamine C11H19N4O11P2 → CMP C9H12N3O8P + H+ + Phosphatidylethanolamine(22:6(4Z,7Z,10Z,13Z,16Z,19Z)/20:4(5Z,8Z,11Z,14Z)) | cytosol | - | - | -
DAGK_DHA_ARA_c: Diacylglycerol kinase(22:6(4Z,7Z,10Z,13Z,16Z,19Z)/20:4(5Z,8Z,11Z,14Z)) | 1,2-Diacyl-sn-glycerol(22:6(4Z,7Z,10Z,13Z,16Z,19Z)/20:4(5Z,8Z,11Z,14Z)) + ATP C10H12N5O13P3 → ADP C10H12N5O10P2 + H+ + 1-4,7,10,13,16,19-docosahexaenoyl-2-5,8,11,14-eicosatetraenoyl-sn-glycerol-3-phosphate | cytosol | - | - | -
CDPDAGS_HDE_LNA_c: CDP-diacylglycerol synthase(16:1(9Z)/18:2(9Z,12Z)) | CTP C9H12N3O14P3 + H+ + 1-9-hexadecenoyl-2-9,12-octadecadienoyl-sn-glycerol-3-phosphate → CDP-1,2-diacyl-sn-glycerol(16:1(9Z)/18:2(9Z,12Z)) + Diphosphate | cytosol | - | - | -
CDIPT_HDE_LNA_c: CDP-diacylglycerol: myo-inositol 3-phosphatidyl transferase (16:1(9Z)/18:2(9Z,12Z)) | CDP-1,2-diacyl-sn-glycerol(16:1(9Z)/18:2(9Z,12Z)) + Myo-Inositol → CMP C9H12N3O8P + H+ + Phosphatidylinositol(16:1(9Z)/18:2(9Z,12Z)) | cytosol | - | - | -
DAGK_MYRS_LNA_c: Diacylglycerol kinase(14:0/18:2(9Z,12Z)) | 1,2-Diacyl-sn-glycerol(14:0/18:2(9Z,12Z)) + ATP C10H12N5O13P3 → ADP C10H12N5O10P2 + H+ + 1-tetradecanoyl-2-9,12-octadecadienoyl-sn-glycerol-3-phosphate | cytosol | - | - | -
PAPA_MYRS_LNA_c: Phosphatidate phosphatase(14:0/18:2(9Z,12Z)) | H2O + 1-tetradecanoyl-2-9,12-octadecadienoyl-sn-glycerol-3-phosphate → 1,2-Diacyl-sn-glycerol(14:0/18:2(9Z,12Z)) + Phosphate | cytosol | - | - | -
ETHAPT_MYRS_LNA_c: CDP-ethanolamine: diacylglycerol ethanolamine phosphotransferase (14:0/18:2(9Z,12Z)) | 1,2-Diacyl-sn-glycerol(14:0/18:2(9Z,12Z)) + CDPethanolamine C11H19N4O11P2 → CMP C9H12N3O8P + H+ + Phosphatidylethanolamine(14:0/18:2(9Z,12Z)) | cytosol | - | - | -
DAGK_PALM_LNA_c: Diacylglycerol kinase(16:0/18:2(9Z,12Z)) | 1,2-Diacyl-sn-glycerol(16:0/18:2(9Z,12Z)) + ATP C10H12N5O13P3 → ADP C10H12N5O10P2 + H+ + 1-hexadecanoyl-2-9,12-octadecadienoyl-sn-glycerol-3-phosphate | cytosol | - | - | -
PAPA_PALM_LNA_c: Phosphatidate phosphatase(16:0/18:2(9Z,12Z)) | H2O + 1-hexadecanoyl-2-9,12-octadecadienoyl-sn-glycerol-3-phosphate → 1,2-Diacyl-sn-glycerol(16:0/18:2(9Z,12Z)) + Phosphate | cytosol | - | - | -
ETHAPT_PALM_LNA_c: CDP-ethanolamine: diacylglycerol ethanolamine phosphotransferase (16:0/18:2(9Z,12Z)) | 1,2-Diacyl-sn-glycerol(16:0/18:2(9Z,12Z)) + CDPethanolamine C11H19N4O11P2 → CMP C9H12N3O8P + H+ + Phosphatidylethanolamine(16:0/18:2(9Z,12Z)) | cytosol | - | - | -
CDPDAGS_PALM_LNA_c: CDP-diacylglycerol synthase(16:0/18:2(9Z,12Z)) | CTP C9H12N3O14P3 + H+ + 1-hexadecanoyl-2-9,12-octadecadienoyl-sn-glycerol-3-phosphate → CDP-1,2-diacyl-sn-glycerol(16:0/18:2(9Z,12Z)) + Diphosphate | cytosol | - | - | -
CDIPT_PALM_LNA_c: CDP-diacylglycerol: myo-inositol 3-phosphatidyl transferase (16:0/18:2(9Z,12Z)) | CDP-1,2-diacyl-sn-glycerol(16:0/18:2(9Z,12Z)) + Myo-Inositol → CMP C9H12N3O8P + H+ + Phosphatidylinositol(16:0/18:2(9Z,12Z)) | cytosol | - | - | -
DAGK_LNA_STC_c: Diacylglycerol kinase(18:2(9Z,12Z)/18:0) | 1,2-Diacyl-sn-glycerol(18:2(9Z,12Z)/18:0) + ATP C10H12N5O13P3 → ADP C10H12N5O10P2 + H+ + 1-9,12-octadecadienoyl-2-octadecanoyl-sn-glycerol-3-phosphate | cytosol | - | - | -
PAPA_LNA_STC_c: Phosphatidate phosphatase(18:2(9Z,12Z)/18:0) | H2O + 1-9,12-octadecadienoyl-2-octadecanoyl-sn-glycerol-3-phosphate → 1,2-Diacyl-sn-glycerol(18:2(9Z,12Z)/18:0) + Phosphate | cytosol | - | - | -
ETHAPT_LNA_STC_c: CDP-ethanolamine: diacylglycerol ethanolamine phosphotransferase (18:2(9Z,12Z)/18:0) | 1,2-Diacyl-sn-glycerol(18:2(9Z,12Z)/18:0) + CDPethanolamine C11H19N4O11P2 → CMP C9H12N3O8P + H+ + Phosphatidylethanolamine(18:2(9Z,12Z)/18:0) | cytosol | - | - | -
DAGK_PALM_GLNA_c: Diacylglycerol kinase(16:0/18:3(6Z,9Z,12Z)) | 1,2-Diacyl-sn-glycerol(16:0/18:3(6Z,9Z,12Z)) + ATP C10H12N5O13P3 → ADP C10H12N5O10P2 + H+ + 1-hexadecanoyl-2-6,9,12-octadecatrienoyl-sn-glycerol-3-phosphate | cytosol | - | - | -
PAPA_PALM_GLNA_c: Phosphatidate phosphatase(16:0/18:3(6Z,9Z,12Z)) | H2O + 1-hexadecanoyl-2-6,9,12-octadecatrienoyl-sn-glycerol-3-phosphate → 1,2-Diacyl-sn-glycerol(16:0/18:3(6Z,9Z,12Z)) + Phosphate | cytosol | - | - | -
ETHAPT_PALM_GLNA_c: CDP-ethanolamine: diacylglycerol ethanolamine phosphotransferase (16:0/18:3(6Z,9Z,12Z)) | 1,2-Diacyl-sn-glycerol(16:0/18:3(6Z,9Z,12Z)) + CDPethanolamine C11H19N4O11P2 → CMP C9H12N3O8P + H+ + Phosphatidylethanolamine(16:0/18:3(6Z,9Z,12Z)) | cytosol | - | - | -
DAGK_EPA_GLNA_c: Diacylglycerol kinase(20:5(5Z,8Z,11Z,14Z,17Z)/18:3(6Z,9Z,12Z)) | 1,2-Diacyl-sn-glycerol(20:5(5Z,8Z,11Z,14Z,17Z)/18:3(6Z,9Z,12Z)) + ATP C10H12N5O13P3 → ADP C10H12N5O10P2 + H+ + 1-5,8,11,14,17-eicosapentaenoyl-2-6,9,12-octadecatrienoyl-sn-glycerol-3-phosphate | cytosol | - | - | -
PAPA_EPA_GLNA_c: Phosphatidate phosphatase(20:5(5Z,8Z,11Z,14Z,17Z)/18:3(6Z,9Z,12Z)) | H2O + 1-5,8,11,14,17-eicosapentaenoyl-2-6,9,12-octadecatrienoyl-sn-glycerol-3-phosphate → 1,2-Diacyl-sn-glycerol(20:5(5Z,8Z,11Z,14Z,17Z)/18:3(6Z,9Z,12Z)) + Phosphate | cytosol | - | - | -
ETHAPT_EPA_GLNA_c: CDP-ethanolamine: diacylglycerol ethanolamine phosphotransferase (20:5(5Z,8Z,11Z,14Z,17Z)/18:3(6Z,9Z,12Z)) | 1,2-Diacyl-sn-glycerol(20:5(5Z,8Z,11Z,14Z,17Z)/18:3(6Z,9Z,12Z)) + CDPethanolamine C11H19N4O11P2 → CMP C9H12N3O8P + H+ + Phosphatidylethanolamine(20:5(5Z,8Z,11Z,14Z,17Z)/18:3(6Z,9Z,12Z)) | cytosol | - | - | -
DAGK_HDE_ALNA_c: Diacylglycerol kinase(16:1(9Z)/18:3(9Z,12Z,15Z)) | 1,2-Diacyl-sn-glycerol(16:1(9Z)/18:3(9Z,12Z,15Z)) + ATP C10H12N5O13P3 → ADP C10H12N5O10P2 + H+ + 1-9-hexadecenoyl-2-9,12,15-octadecatrienoyl-sn-glycerol-3-phosphate | cytosol | - | - | -
PAPA_HDE_ALNA_c: Phosphatidate phosphatase(16:1(9Z)/18:3(9Z,12Z,15Z)) | H2O + 1-9-hexadecenoyl-2-9,12,15-octadecatrienoyl-sn-glycerol-3-phosphate → 1,2-Diacyl-sn-glycerol(16:1(9Z)/18:3(9Z,12Z,15Z)) + Phosphate | cytosol | - | - | -
ETHAPT_HDE_ALNA_c: CDP-ethanolamine: diacylglycerol ethanolamine phosphotransferase (16:1(9Z)/18:3(9Z,12Z,15Z)) | 1,2-Diacyl-sn-glycerol(16:1(9Z)/18:3(9Z,12Z,15Z)) + CDPethanolamine C11H19N4O11P2 → CMP C9H12N3O8P + H+ + Phosphatidylethanolamine(16:1(9Z)/18:3(9Z,12Z,15Z)) | cytosol | - | - | -
DAGK_OLE_ALNA_c: Diacylglycerol kinase(18:1(9Z)/18:3(9Z,12Z,15Z)) | 1,2-Diacyl-sn-glycerol(18:1(9Z)/18:3(9Z,12Z,15Z)) + ATP C10H12N5O13P3 → ADP C10H12N5O10P2 + H+ + 1-9-octadecenoyl-2-9,12,15-octadecatrienoyl-sn-glycerol-3-phosphate | cytosol | - | - | -
PAPA_OLE_ALNA_c: Phosphatidate phosphatase(18:1(9Z)/18:3(9Z,12Z,15Z)) | H2O + 1-9-octadecenoyl-2-9,12,15-octadecatrienoyl-sn-glycerol-3-phosphate → 1,2-Diacyl-sn-glycerol(18:1(9Z)/18:3(9Z,12Z,15Z)) + Phosphate | cytosol | - | - | -
ETHAPT_OLE_ALNA_c: CDP-ethanolamine: diacylglycerol ethanolamine phosphotransferase (18:1(9Z)/18:3(9Z,12Z,15Z)) | 1,2-Diacyl-sn-glycerol(18:1(9Z)/18:3(9Z,12Z,15Z)) + CDPethanolamine C11H19N4O11P2 → CMP C9H12N3O8P + H+ + Phosphatidylethanolamine(18:1(9Z)/18:3(9Z,12Z,15Z)) | cytosol | - | - | -
DAGK_PALM_ARA_c: Diacylglycerol kinase(16:0/20:4(5Z,8Z,11Z,14Z)) | 1,2-Diacyl-sn-glycerol(16:0/20:4(5Z,8Z,11Z,14Z)) + ATP C10H12N5O13P3 → ADP C10H12N5O10P2 + H+ + 1-hexadecanoyl-2-5,8,11,14-eicosatetraenoyl-sn-glycerol-3-phosphate | cytosol | - | - | -
PAPA_PALM_ARA_c: Phosphatidate phosphatase(16:0/20:4(5Z,8Z,11Z,14Z)) | H2O + 1-hexadecanoyl-2-5,8,11,14-eicosatetraenoyl-sn-glycerol-3-phosphate → 1,2-Diacyl-sn-glycerol(16:0/20:4(5Z,8Z,11Z,14Z)) + Phosphate | cytosol | - | - | -
ETHAPT_PALM_ARA_c: CDP-ethanolamine: diacylglycerol ethanolamine phosphotransferase (16:0/20:4(5Z,8Z,11Z,14Z)) | 1,2-Diacyl-sn-glycerol(16:0/20:4(5Z,8Z,11Z,14Z)) + CDPethanolamine C11H19N4O11P2 → CMP C9H12N3O8P + H+ + Phosphatidylethanolamine(16:0/20:4(5Z,8Z,11Z,14Z)) | cytosol | - | - | -
DAGK_HDE_ARA_c: Diacylglycerol kinase(16:1(9Z)/20:4(5Z,8Z,11Z,14Z)) | 1,2-Diacyl-sn-glycerol(16:1(9Z)/20:4(5Z,8Z,11Z,14Z)) + ATP C10H12N5O13P3 → ADP C10H12N5O10P2 + H+ + 1-9-hexadecenoyl-2-5,8,11,14-eicosatetraenoyl-sn-glycerol-3-phosphate | cytosol | - | - | -
PAPA_HDE_ARA_c: Phosphatidate phosphatase(16:1(9Z)/20:4(5Z,8Z,11Z,14Z)) | H2O + 1-9-hexadecenoyl-2-5,8,11,14-eicosatetraenoyl-sn-glycerol-3-phosphate → 1,2-Diacyl-sn-glycerol(16:1(9Z)/20:4(5Z,8Z,11Z,14Z)) + Phosphate | cytosol | - | - | -
ETHAPT_HDE_ARA_c: CDP-ethanolamine: diacylglycerol ethanolamine phosphotransferase (16:1(9Z)/20:4(5Z,8Z,11Z,14Z)) | 1,2-Diacyl-sn-glycerol(16:1(9Z)/20:4(5Z,8Z,11Z,14Z)) + CDPethanolamine C11H19N4O11P2 → CMP C9H12N3O8P + H+ + Phosphatidylethanolamine(16:1(9Z)/20:4(5Z,8Z,11Z,14Z)) | cytosol | - | - | -
DAGK_OLE_ARA_c: Diacylglycerol kinase(18:1(9Z)/20:4(5Z,8Z,11Z,14Z)) | 1,2-Diacyl-sn-glycerol(18:1(9Z)/20:4(5Z,8Z,11Z,14Z)) + ATP C10H12N5O13P3 → ADP C10H12N5O10P2 + H+ + 1-9-octadecenoyl-2-5,8,11,14-eicosatetraenoyl-sn-glycerol-3-phosphate | cytosol | - | - | -
PAPA_OLE_ARA_c: Phosphatidate phosphatase(18:1(9Z)/20:4(5Z,8Z,11Z,14Z)) | H2O + 1-9-octadecenoyl-2-5,8,11,14-eicosatetraenoyl-sn-glycerol-3-phosphate → 1,2-Diacyl-sn-glycerol(18:1(9Z)/20:4(5Z,8Z,11Z,14Z)) + Phosphate | cytosol | - | - | -
ETHAPT_OLE_ARA_c: CDP-ethanolamine: diacylglycerol ethanolamine phosphotransferase (18:1(9Z)/20:4(5Z,8Z,11Z,14Z)) | 1,2-Diacyl-sn-glycerol(18:1(9Z)/20:4(5Z,8Z,11Z,14Z)) + CDPethanolamine C11H19N4O11P2 → CMP C9H12N3O8P + H+ + Phosphatidylethanolamine(18:1(9Z)/20:4(5Z,8Z,11Z,14Z)) | cytosol | - | - | -
ETHAPT_MYRS_GLNA_c: CDP-ethanolamine: diacylglycerol ethanolamine phosphotransferase (14:0/18:3(6Z,9Z,12Z)) | 1,2-Diacyl-sn-glycerol(14:0/18:3(6Z,9Z,12Z)) + CDPethanolamine C11H19N4O11P2 → CMP C9H12N3O8P + H+ + Phosphatidylethanolamine(14:0/18:3(6Z,9Z,12Z)) | cytosol | - | - | -
ETHAPT_HDE_GLNA_c: CDP-ethanolamine: diacylglycerol ethanolamine phosphotransferase (16:1(9Z)/18:3(6Z,9Z,12Z)) | 1,2-Diacyl-sn-glycerol(16:1(9Z)/18:3(6Z,9Z,12Z)) + CDPethanolamine C11H19N4O11P2 → CMP C9H12N3O8P + H+ + Phosphatidylethanolamine(16:1(9Z)/18:3(6Z,9Z,12Z)) | cytosol | - | - | -
ETHAPT_LNA_GLNA_c: CDP-ethanolamine: diacylglycerol ethanolamine phosphotransferase (18:2(9Z,12Z)/18:3(6Z,9Z,12Z)) | 1,2-Diacyl-sn-glycerol(18:2(9Z,12Z)/18:3(6Z,9Z,12Z)) + CDPethanolamine C11H19N4O11P2 → CMP C9H12N3O8P + H+ + Phosphatidylethanolamine(18:2(9Z,12Z)/18:3(6Z,9Z,12Z)) | cytosol | - | - | -
ETHAPT_STC_ALNA_c: CDP-ethanolamine: diacylglycerol ethanolamine phosphotransferase (18:0/18:3(9Z,12Z,15Z)) | 1,2-Diacyl-sn-glycerol(18:0/18:3(9Z,12Z,15Z)) + CDPethanolamine C11H19N4O11P2 → CMP C9H12N3O8P + H+ + Phosphatidylethanolamine(18:0/18:3(9Z,12Z,15Z)) | cytosol | - | - | -
ETHAPT_LNA_ALNA_c: CDP-ethanolamine: diacylglycerol ethanolamine phosphotransferase (18:2(9Z,12Z)/18:3(9Z,12Z,15Z)) | 1,2-Diacyl-sn-glycerol(18:2(9Z,12Z)/18:3(9Z,12Z,15Z)) + CDPethanolamine C11H19N4O11P2 → CMP C9H12N3O8P + H+ + Phosphatidylethanolamine(18:2(9Z,12Z)/18:3(9Z,12Z,15Z)) | cytosol | - | - | -
PAPA_HDE_LNA_c: Phosphatidate phosphatase(16:1(9Z)/18:2(9Z,12Z)) | H2O + 1-9-hexadecenoyl-2-9,12-octadecadienoyl-sn-glycerol-3-phosphate → 1,2-Diacyl-sn-glycerol(16:1(9Z)/18:2(9Z,12Z)) + Phosphate | cytosol | - | - | -
DAGK_HDE_LNA_c: Diacylglycerol kinase(16:1(9Z)/18:2(9Z,12Z)) | 1,2-Diacyl-sn-glycerol(16:1(9Z)/18:2(9Z,12Z)) + ATP C10H12N5O13P3 → ADP C10H12N5O10P2 + H+ + 1-9-hexadecenoyl-2-9,12-octadecadienoyl-sn-glycerol-3-phosphate | cytosol | - | - | -
ETHAPT_HDE_LNA_c: CDP-ethanolamine: diacylglycerol ethanolamine phosphotransferase (16:1(9Z)/18:2(9Z,12Z)) | 1,2-Diacyl-sn-glycerol(16:1(9Z)/18:2(9Z,12Z)) + CDPethanolamine C11H19N4O11P2 → CMP C9H12N3O8P + H+ + Phosphatidylethanolamine(16:1(9Z)/18:2(9Z,12Z)) | cytosol | - | - | -
PAPA_STC_LNA_c: Phosphatidate phosphatase(18:0/18:2(9Z,12Z)) | H2O + 1-octadecanoyl-2-9,12-octadecadienoyl-sn-glycerol-3-phosphate → 1,2-Diacyl-sn-glycerol(18:0/18:2(9Z,12Z)) + Phosphate | cytosol | - | - | -
DAGK_STC_LNA_c: Diacylglycerol kinase(18:0/18:2(9Z,12Z)) | 1,2-Diacyl-sn-glycerol(18:0/18:2(9Z,12Z)) + ATP C10H12N5O13P3 → ADP C10H12N5O10P2 + H+ + 1-octadecanoyl-2-9,12-octadecadienoyl-sn-glycerol-3-phosphate | cytosol | - | - | -
ETHAPT_STC_LNA_c: CDP-ethanolamine: diacylglycerol ethanolamine phosphotransferase (18:0/18:2(9Z,12Z)) | 1,2-Diacyl-sn-glycerol(18:0/18:2(9Z,12Z)) + CDPethanolamine C11H19N4O11P2 → CMP C9H12N3O8P + H+ + Phosphatidylethanolamine(18:0/18:2(9Z,12Z)) | cytosol | - | - | -
PAPA_MYRS_GLNA_c: Phosphatidate phosphatase(14:0/18:3(6Z,9Z,12Z)) | H2O + 1-tetradecanoyl-2-6,9,12-octadecatrienoyl-sn-glycerol-3-phosphate → 1,2-Diacyl-sn-glycerol(14:0/18:3(6Z,9Z,12Z)) + Phosphate | cytosol | - | - | -
DAGK_MYRS_GLNA_c: Diacylglycerol kinase(14:0/18:3(6Z,9Z,12Z)) | 1,2-Diacyl-sn-glycerol(14:0/18:3(6Z,9Z,12Z)) + ATP C10H12N5O13P3 → ADP C10H12N5O10P2 + H+ + 1-tetradecanoyl-2-6,9,12-octadecatrienoyl-sn-glycerol-3-phosphate | cytosol | - | - | -
PAPA_HDE_GLNA_c: Phosphatidate phosphatase(16:1(9Z)/18:3(6Z,9Z,12Z)) | H2O + 1-9-hexadecenoyl-2-6,9,12-octadecatrienoyl-sn-glycerol-3-phosphate → 1,2-Diacyl-sn-glycerol(16:1(9Z)/18:3(6Z,9Z,12Z)) + Phosphate | cytosol | - | - | -
DAGK_HDE_GLNA_c: Diacylglycerol kinase(16:1(9Z)/18:3(6Z,9Z,12Z)) | 1,2-Diacyl-sn-glycerol(16:1(9Z)/18:3(6Z,9Z,12Z)) + ATP C10H12N5O13P3 → ADP C10H12N5O10P2 + H+ + 1-9-hexadecenoyl-2-6,9,12-octadecatrienoyl-sn-glycerol-3-phosphate | cytosol | - | - | -
PAPA_LNA_GLNA_c: Phosphatidate phosphatase(18:2(9Z,12Z)/18:3(6Z,9Z,12Z)) | H2O + 1-9,12-octadecadienoyl-2-6,9,12-octadecatrienoyl-sn-glycerol-3-phosphate → 1,2-Diacyl-sn-glycerol(18:2(9Z,12Z)/18:3(6Z,9Z,12Z)) + Phosphate | cytosol | - | - | -
DAGK_LNA_GLNA_c: Diacylglycerol kinase(18:2(9Z,12Z)/18:3(6Z,9Z,12Z)) | 1,2-Diacyl-sn-glycerol(18:2(9Z,12Z)/18:3(6Z,9Z,12Z)) + ATP C10H12N5O13P3 → ADP C10H12N5O10P2 + H+ + 1-9,12-octadecadienoyl-2-6,9,12-octadecatrienoyl-sn-glycerol-3-phosphate | cytosol | - | - | -
PAPA_PALM_ALNA_c: Phosphatidate phosphatase(16:0/18:3(9Z,12Z,15Z)) | H2O + 1-hexadecanoyl-2-9,12,15-octadecatrienoyl-sn-glycerol-3-phosphate → 1,2-Diacyl-sn-glycerol(16:0/18:3(9Z,12Z,15Z)) + Phosphate | cytosol | - | - | -
DAGK_PALM_ALNA_c: Diacylglycerol kinase(16:0/18:3(9Z,12Z,15Z)) | 1,2-Diacyl-sn-glycerol(16:0/18:3(9Z,12Z,15Z)) + ATP C10H12N5O13P3 → ADP C10H12N5O10P2 + H+ + 1-hexadecanoyl-2-9,12,15-octadecatrienoyl-sn-glycerol-3-phosphate | cytosol | - | - | -
ETHAPT_PALM_ALNA_c: CDP-ethanolamine: diacylglycerol ethanolamine phosphotransferase (16:0/18:3(9Z,12Z,15Z)) | 1,2-Diacyl-sn-glycerol(16:0/18:3(9Z,12Z,15Z)) + CDPethanolamine C11H19N4O11P2 → CMP C9H12N3O8P + H+ + Phosphatidylethanolamine(16:0/18:3(9Z,12Z,15Z)) | cytosol | - | - | -
PAPA_STC_ALNA_c: Phosphatidate phosphatase(18:0/18:3(9Z,12Z,15Z)) | H2O + 1-octadecanoyl-2-9,12,15-octadecatrienoyl-sn-glycerol-3-phosphate → 1,2-Diacyl-sn-glycerol(18:0/18:3(9Z,12Z,15Z)) + Phosphate | cytosol | - | - | -
DAGK_STC_ALNA_c: Diacylglycerol kinase(18:0/18:3(9Z,12Z,15Z)) | 1,2-Diacyl-sn-glycerol(18:0/18:3(9Z,12Z,15Z)) + ATP C10H12N5O13P3 → ADP C10H12N5O10P2 + H+ + 1-octadecanoyl-2-9,12,15-octadecatrienoyl-sn-glycerol-3-phosphate | cytosol | - | - | -
PAPA_LNA_ALNA_c: Phosphatidate phosphatase(18:2(9Z,12Z)/18:3(9Z,12Z,15Z)) | H2O + 1-9,12-octadecadienoyl-2-9,12,15-octadecatrienoyl-sn-glycerol-3-phosphate → 1,2-Diacyl-sn-glycerol(18:2(9Z,12Z)/18:3(9Z,12Z,15Z)) + Phosphate | cytosol | - | - | -
DAGK_LNA_ALNA_c: Diacylglycerol kinase(18:2(9Z,12Z)/18:3(9Z,12Z,15Z)) | 1,2-Diacyl-sn-glycerol(18:2(9Z,12Z)/18:3(9Z,12Z,15Z)) + ATP C10H12N5O13P3 → ADP C10H12N5O10P2 + H+ + 1-9,12-octadecadienoyl-2-9,12,15-octadecatrienoyl-sn-glycerol-3-phosphate | cytosol | - | - | -
PAPA_EPA_ALNA_c: Phosphatidate phosphatase(20:5(5Z,8Z,11Z,14Z,17Z)/18:3(9Z,12Z,15Z)) | H2O + 1-5,8,11,14,17-eicosapentaenoyl-2-9,12,15-octadecatrienoyl-sn-glycerol-3-phosphate → 1,2-Diacyl-sn-glycerol(20:5(5Z,8Z,11Z,14Z,17Z)/18:3(9Z,12Z,15Z)) + Phosphate | cytosol | - | - | -
DAGK_EPA_ALNA_c: Diacylglycerol kinase(20:5(5Z,8Z,11Z,14Z,17Z)/18:3(9Z,12Z,15Z)) | 1,2-Diacyl-sn-glycerol(20:5(5Z,8Z,11Z,14Z,17Z)/18:3(9Z,12Z,15Z)) + ATP C10H12N5O13P3 → ADP C10H12N5O10P2 + H+ + 1-5,8,11,14,17-eicosapentaenoyl-2-9,12,15-octadecatrienoyl-sn-glycerol-3-phosphate | cytosol | - | - | -
ETHAPT_EPA_ALNA_c: CDP-ethanolamine: diacylglycerol ethanolamine phosphotransferase (20:5(5Z,8Z,11Z,14Z,17Z)/18:3(9Z,12Z,15Z)) | 1,2-Diacyl-sn-glycerol(20:5(5Z,8Z,11Z,14Z,17Z)/18:3(9Z,12Z,15Z)) + CDPethanolamine C11H19N4O11P2 → CMP C9H12N3O8P + H+ + Phosphatidylethanolamine(20:5(5Z,8Z,11Z,14Z,17Z)/18:3(9Z,12Z,15Z)) | cytosol | - | - | -